One subsystem of OptFlux repository model iMB745, a genome-scale metabolic model of Methanosarcina acetivorans C2A: 1 reaction and 1 gene.
The model file names no subsystems; reactions are grouped by the subsystem or pathway that their identifiers have in BiGG, VMH, KEGG or MetaCyc, so a group may be only a fragment of its pathway.

reaction | equation | compartment | EC | gene rule | PMID
Trans-aconitate methyltransferase | acon-T + amet → aconm + ahcys | cytoplasm | 2.1.1.144 | MA_RS09365 | -

Subsystem: Alternate Carbon